Pathway: Lysine degradation - Agarivorans sp. Z349TD_7
KEGG pathway agaz00310
Organism: Agarivorans sp. Z349TD_7 (Prokaryotes > Bacteria > other Gammaproteobacteria > Agarivorans)
Genes are placed on KEGG's reference pathway by orthology. The organism may not use every step.
Only part of this genome's gene assignments is listed here.
Class: Metabolism > Amino acid metabolism

Reactions:
- Enzyme N6-(dihydrolipoyl)lysine => Enzyme N6-(lipoyl)lysine. Enzyme N6-(dihydrolipoyl)lysine + NAD+ <=> Enzyme N6-(lipoyl)lysine + NADH + H+ (R07618, EC 1.8.1.4). Catalysed by dihydrolipoyl dehydrogenase: lpdA (ACRRSZ_11560).
